One subsystem of KBase model GCF_000269945.1, a genome-scale metabolic model of Lactococcus garvieae Lg2: 3 reactions and 7 genes.
The model file names no subsystems; reactions are grouped by the subsystem or pathway that their identifiers have in BiGG, VMH, KEGG or MetaCyc, so a group may be only a fragment of its pathway.

1. Acetyl-CoA:maltose O-acetyltransferase, EC 2.3.1.79
   Acetyl-CoA + Maltose => CoA + Acetyl-maltose  (cytosol)
   Genes: LCGL_RS11625
   KEGG R06251

2. D-Mannitol-1-phosphate:NAD+ 5-oxidoreductase, EC 1.1.1.17
   NAD + D-mannitol-1-phosphate <=> NADH + H+ + D-fructose-6-phosphate  (cytosol)
   Genes: LCGL_RS14265
   KEGG R00758

3. Arbutin 6-phosphate glucohydrolase, EC 3.2.1.86
   H2O + Arbutin-6P <=> D-glucose-6-phosphate + Quinol  (cytosol)
   Genes: LCGL_RS11480 and LCGL_RS11475 and LCGL_RS18285 and LCGL_RS18280 and LCGL_RS12465

Subsystem: Alternate Carbon Metabolism